One subsystem of Physcomitrella_patens_SEED_model (dengxiao01/model_contorl), a genome-scale metabolic model of Physcomitrium patens: 22 reactions and 18 genes.
The model file names no subsystems; reactions are grouped by the subsystem or pathway that their identifiers have in BiGG, VMH, KEGG or MetaCyc, so a group may be only a fragment of its pathway.

reaction | equation | compartment | EC | gene rule | PMID
NAD+ phosphohydrolase | H2O + NAD => AMP + 2 H+ + Nicotinamide ribonucleotide | cytosol_0 | 3.6.1.22, 3.6.1.9 | Phpat.003G008900.1 or (Phpat.001G034200.1 or Phpat.006G074400.1) | -
ATP:nicotinamide-nucleotide adenylyltransferase | ATP + Nicotinamide ribonucleotide <=> NAD + PPi | cytosol_0 | 2.7.7.1, 2.7.7.18 | Phpat.003G065700.1 | -
Nicotinamide D-ribonucleotide phosphoribohydrolase | H2O + Nicotinamide ribonucleotide => H+ + ribose-5-phosphate + Nicotinamide | cytosol_0 | 3.2.2.14, 3.2.2.6 | unknown gene | -
Nicotinamide amidohydrolase | H2O + Nicotinamide => NH3 + Niacin | cytosol_0 | 3.5.1.19, 3.5.1.4 | Phpat.013G015500.1 or Phpat.012G029700.1 | -
S-Adenosyl-L-methionine:nicotinate N-methyltransferase | S-Adenosyl-L-methionine + Niacin <=> S-Adenosyl-homocysteine + Gynesine | cytosol_0 | 2.1.1.7 | unknown gene | -
Nicotinate D ribonucleotide diphosphate phosphoribosyltransferase | PRPP + Niacin => PPi + Nicotinate ribonucleotide | cytosol_0 | 2.4.2.11 | Phpat.024G019600.1 | -
ATP:nicotinamide-nucleotide adenylyltransferase | ATP + Nicotinate ribonucleotide <=> PPi + Deamido-NAD | cytosol_0 | 2.7.7.1, 2.7.7.18 | Phpat.003G065700.1 or Phpat.003G065700.1 | -
deamido NAD plus ammonia ligase AMP forming | ATP + NH3 + Deamido-NAD => NAD + PPi + AMP + 2 H+ | cytosol_0 | 6.3.1.5, 6.3.5.1 | Phpat.017G085400.1 | -
Nicotinamide ribonucleotide phosphohydrolase | H2O + Nicotinamide ribonucleotide <=> Phosphate + N-Ribosylnicotinamide | cytosol_0 | 3.1.3.5 | Phpat.021G064500.1 or Phpat.018G017300.1 | -
ATP:N-ribosylnicotinamide 5'-phosphotransferase | ATP + N-Ribosylnicotinamide => ADP + H+ + Nicotinamide ribonucleotide | cytosol_0 | 2.7.1.22 | unknown gene | -
NAD+ phosphohydrolase | H2O + NAD => AMP + 2 H+ + Nicotinamide ribonucleotide | stroma_0 | 3.6.1.22, 3.6.1.9 | Phpat.003G008900.1 | -
ATP:NAD+ 2'-phosphotransferase | ATP + NAD => NADP + ADP + H+ | cytosol_0 | 2.7.1.23 | Phpat.018G005600.1 or Phpat.006G012400.1 or Phpat.025G043400.1 or Phpat.010G087900.1 | -
ATP:NAD+ 2'-phosphotransferase | ATP + NAD => NADP + ADP + H+ | stroma_0 | 2.7.1.23 | Phpat.018G005600.1 or Phpat.006G012400.1 or Phpat.025G043400.1 or Phpat.010G087900.1 | -
NADPH:NAD+ oxidoreductase (B-specific) | NAD + NADPH <=> NADH + NADP | cytosol_0 | 1.6.1.1, 1.6.1.2, 1.6.1.3 | unknown gene | -
NADP plus 2 phosphohydrolase | H2O + NADP <=> NAD + Phosphate | cytosol_0 | 3.1.3.-, 3.1.3.2 | unknown gene | -
L aspartate oxygen oxidoreductase | O2 + L-Aspartate => H2O2 + H+ + Iminoaspartate | cytosol_0 | 1.4.3.16 | Phpat.009G058600.1 | -
glycerone phosphate iminosuccinate alkyltransferase cyclizing | 2 H2O + Phosphate + Quinolinate <=> Glycerone-phosphate + Iminoaspartate | cytosol_0 | 2.5.1.72 | Phpat.022G050900.1 or Phpat.019G052200.1 | -
L aspartate oxygen oxidoreductase d0 | O2 + L-Aspartate => H2O2 + H+ + Iminoaspartate | stroma_0 | 1.4.3.16 | Phpat.009G058600.1 | -
glycerone phosphate iminosuccinate alkyltransferase cyclizing d0 | 2 H2O + Phosphate + Quinolinate <=> Glycerone-phosphate + Iminoaspartate | stroma_0 | 2.5.1.72 | Phpat.022G050900.1 or Phpat.019G052200.1 | -
ATP beta D ribosylnicotinate 5 phosphotransferase | ATP + Nicotinate D-ribonucleoside => ADP + H+ + Nicotinate ribonucleotide | cytosol_0 | 2.7.1.173, 2.7.1.22 | unknown gene | -
Nicotinate nucleotide pyrophosphate phosphoribosyltransferase carboxylating | H+ + PRPP + Quinolinate => CO2 + PPi + Nicotinate ribonucleotide | cytosol_0 | 2.4.2.19 | Phpat.008G067800.1 | -
Nicotinate nucleotide pyrophosphate phosphoribosyltransferase carboxylating d0 | H+ + PRPP + Quinolinate => CO2 + PPi + Nicotinate ribonucleotide | stroma_0 | 2.4.2.19 | Phpat.008G067800.1 | -

Subsystem: Nicotinate and nicotinamide metabolism